One subsystem of TBepi4208_SEED_model (celawson87/reverseEcology), a genome-scale metabolic model of an organism or community that the file does not name: 3 reactions and 4 genes.
The model file names no subsystems; reactions are grouped by the subsystem or pathway that their identifiers have in BiGG, VMH, KEGG or MetaCyc, so a group may be only a fragment of its pathway.

- Inositol 3-phosphate + H2O => L-Inositol + H+ + Phosphate in the cytosol_0. 1D-myo-Inositol 3-phosphate phosphahydrolase (EC 3.1.3.25), encoded by TBepi4208_CDS_109.
- L-Inositol + NAD <=> H+ + 2-Inosose + NADH in the cytosol_0. myo-Inositol:NAD+ 2-oxidoreductase (EC 1.1.1.18), encoded by TBepi4208_CDS_331 or TBepi4208_CDS_80.
- NADP + dTDP-rhamnose <=> dTDP-4-oxo-L-rhamnose + H+ + NADPH in the cytosol_0. dTDP-6-deoxy-L-mannose:NADP+ 4-oxidoreductase (EC 1.1.1.133), encoded by TBepi4208_CDS_40.

Subsystem: Streptomycin biosynthesis